Generated by homology with MetaCyc database (JunGeng/Microbiota-D3): L-citrulline biosynthesis
Organism: Haemophilus parainfluenzae ATCC 33392
3 reactions and 3 genes.

reaction | equation | compartment | EC | gene rule | PMID
GLUTKIN-RXN: glutamate 5-kinase;gamma-glutamyl kinase | ATP + L-glutamate => ADP + gamma-L-glutamyl 5-phosphate | system | 2.7.2.11 | proB [WP_005696815.1] | -
GLUTSEMIALDEHYDROG-RXN: glutamate-5-semialdehyde dehydrogenase;gamma-glutamyl phosphate reductase | gamma-L-glutamyl 5-phosphate + NADPH + H+ => L-glutamate-5-semialdehyde + NADP+ + phosphate | system | 1.2.1.41 | proA [WP_005695750.1] | -
ORNCARBAMTRANSFER-RXN: L-ornithine carbamoyltransferase;ornithine carbamoyltransferase, catabolic | carbamoyl phosphate + L-ornithine <=> L-citrulline + H+ + phosphate | system | 2.1.3.3 | I6H57_RS08990 [WP_032822494.1] | -

Genes: proA, proB, I6H57_RS08990